# Chlorocyclohexane and chlorobenzene degradation - Serratia plymuthica 4Rx13
KEGG pathway srl00361
Organism: Serratia plymuthica 4Rx13 (Prokaryotes > Bacteria > Enterobacteria > Serratia)
The steps and any description are KEGG's general ones. This genome's genes are matched to them by orthology.
Class: Metabolism > Xenobiotics biodegradation and metabolism

[Reactions]
  2,5-Dichloro-carboxymethylenebut-2-en-4-olide => 2,5-Dichloro-4-oxohex-2-enedioate. 2,5-Dichloro-carboxymethylenebut-2-en-4-olide + H2O <=> 2,5-Dichloro-4-oxohex-2-enedioate (R06835, EC 3.1.1.45). Catalysed by carboxymethylenebutenolidase: SOD_c01950.
  cis-2-Chloro-4-carboxymethylenebut-2-en-1,4-olide => 2-Chloromaleylacetate. cis-2-Chloro-4-carboxymethylenebut-2-en-1,4-olide + H2O <=> 2-Chloromaleylacetate (R05511, EC 3.1.1.45). Catalysed by carboxymethylenebutenolidase: SOD_c01950.
  trans-4-Carboxymethylenebut-2-en-4-olide => 2-Maleylacetate. trans-4-Carboxymethylenebut-2-en-4-olide + H2O <=> 2-Maleylacetate (R06838, EC 3.1.1.45). Catalysed by carboxymethylenebutenolidase: SOD_c01950.
  cis-4-Carboxymethylenebut-2-en-4-olide => 2-Maleylacetate. cis-4-Carboxymethylenebut-2-en-4-olide + H2O <=> 2-Maleylacetate (R03893, EC 3.1.1.45). Catalysed by carboxymethylenebutenolidase: SOD_c01950.
  Protoanemonin => cis-Acetylacrylate. Protoanemonin + H2O <=> cis-Acetylacrylate (R05510, EC 3.1.1.45). Catalysed by carboxymethylenebutenolidase: SOD_c01950.
  2,3,5-Trichlorodienelactone => 2,3,5-Trichloromaleylacetate. 2,3,5-Trichlorodienelactone + H2O <=> 2,3,5-Trichloromaleylacetate (R09136, EC 3.1.1.45). Catalysed by carboxymethylenebutenolidase: SOD_c01950.
